Arnold2014_WT_cold_Loopless_Cyclic_Nmin (HAHerrmann/FluxSamplingCol0Fum2): IMP synthesis
Organism: Arabidopsis thaliana
10 reactions and 12 genes.

reaction | equation | compartment | EC | gene rule | PMID
ATase_h | H2O, water + 5-Phosphoribosyl 1-pyrophosphate + Glutamine → Diphosphate, Pyrophosphate + 5-Phospho-beta-D-ribosylamine + H+, proton + Glutamate | chloroplast | 2.4.2.14 | ASE1 [AT2G16570] or ASE2 [AT4G34740] or ASE3 [AT4G38880] | - Closed in the default model.
DCAMPL1_h: Adenylo-SCA lyase | 1-(5-Phosphoribosyl)-4-(N-succino-carboxamide)-5-aminoimidazole + H+, proton → 5-Amino-1-(5-Phospho-D-ribosyl)imidazole-4-carboxamide + Fumarate | chloroplast | 4.3.2.2 | AT4G18440 or AT1G36280 | - Closed in the default model.
AICARFT_h: AICAR formyltransferase | 5-Amino-1-(5-Phospho-D-ribosyl)imidazole-4-carboxamide + 10-Formyltetrahydrofolate → 5,6,7,8-Tetrahydrofolate + 5-phosphoribosyl-5-formamido-4-imidazole carboxamide + 2 H+, proton | chloroplast | 2.1.2.3 | AT2G35040 | - Closed in the default model.
IMPCH_h: IMP cyclohydrolase | 5-phosphoribosyl-5-formamido-4-imidazole carboxamide → H2O, water + Inosine 5-phosphate | chloroplast | 3.5.4.10 | AT2G35040 | - Closed in the default model.
FGAMS_h: FGAM synthase | 5-Phospho-D-ribosyl-N-formylglycineamide + Glutamine + ATP + H2O, water → ADP + 2 H+, proton + Orthophosphate + 5-Phospho-D-ribosyl-N-formylglycineamidine + Glutamate | chloroplast | 6.3.5.3 | PUR4 [AT1G74260] | - Closed in the default model.
FGAMCL_h: FGAM cyclo-ligase | ATP + 5-Phospho-D-ribosyl-N-formylglycineamidine → ADP + Orthophosphate + 5-Aminoimidazole ribonucleotide + H+, proton | chloroplast | 6.3.3.1 | PUR5 [AT3G55010] | - Closed in the default model.
AIRC_h: AIR carboxylase | 5-Aminoimidazole ribonucleotide + CO2, carbon dioxide → H+, proton + 4-Carboxyaminoimidazole ribonucleotide | chloroplast | 4.1.1.21 | AT2G37690 | - Closed in the default model.
SAICARS_h: SAICAR synthase | ATP + 4-Carboxyaminoimidazole ribonucleotide + Aspartate → ADP + Orthophosphate + H+, proton + 1-(5-Phosphoribosyl)-4-(N-succino-carboxamide)-5-aminoimidazole | chloroplast | 6.3.2.6 | PUR7 [AT3G21110] | - Closed in the default model.
PRAGlyL_h: PRA-Gly ligase | 5-Phospho-beta-D-ribosylamine + Glycine + ATP → ADP + H+, proton + Orthophosphate + 5-Phospho-D-ribosylglycineamide | chloroplast | 6.3.4.13 | PUR2 [AT1G09830] | - Closed in the default model.
GARFT_h: GAR formyltransferase | 10-Formyltetrahydrofolate + 5-Phospho-D-ribosylglycineamide → 2 H+, proton + 5,6,7,8-Tetrahydrofolate + 5-Phospho-D-ribosyl-N-formylglycineamide | chloroplast | 2.1.2.2 | AT1G31220 | - Closed in the default model.

Genes: ASE1, ASE2, ASE3, PUR2, AT1G31220, PUR4, PUR5, AT2G37690, PUR7, AT4G18440, AT1G36280, AT2G35040